2702.439 (emmamglass/bacterialvaginosis_interactions): Glycerophospholipid metabolism
Organism: Gardnerella vaginalis
7 reactions and 6 genes.
The model file names no subsystems; reactions are grouped by the subsystem or pathway that their identifiers have in BiGG, VMH, KEGG or MetaCyc, so a group may be only a fragment of its pathway.
Gene identifiers with a prefix, such as tts:Ththe16_1193, appear to be sequence matches in KEGG and can belong to other species.

1. Phsophatidyl-L-serine carboxy-lyase, EC 4.1.1.65
   ps_BS + H+ <=> Phosphatidylethanolamine + CO2  (cytosol)
   Genes: tts:Ththe16_1193

2. CTP:phosphatidate cytidyltransferase, EC 2.7.7.41
   CTP + 1,2-diacyl-sn-glycerol 3-phosphate <=> CDP-diacylglycerol + PPi  (cytosol)
   Genes: gvg:HMPREF0421_20811

3. Cdp-Diacylglycerol:Phosphatidylglycerol 3-Phosphatidyltransferase, EC 2.7.8.-
   Phosphatidylglycerol + CDP-diacylglycerol <=> Cardiolipin + CMP + H+  (cytosol)
   Genes: gvg:HMPREF0421_20814

4. CDPdiacylglycerol:sn-glycerol-3-phosphate 3-phosphatidyltransferase, EC 2.7.8.5
   Glycerol-3-phosphate + CDP-diacylglycerol <=> Phosphatidylglycerophosphate + CMP + H+  (cytosol)
   Genes: gvg:HMPREF0421_20870 or gvg:HMPREF0421_20860

5. 1.1.1.8-RXN, EC 1.1.1.94
   Glycerol-3-phosphate + NAD <=> NADH + H+ + Glycerone-phosphate  (cytosol)
   Genes: gvh:HMPREF9231_1244

6. Glycerol-3-Phosphate Dehydrogenase (Nad(P)+)-(Nadp), EC 1.1.1.94
   NADP + Glycerol-3-phosphate <=> NADPH + H+ + Glycerone-phosphate  (cytosol)
   Genes: gvh:HMPREF9231_1244

7. CTP:sn-glycerol-3-phosphate cytidylyltransferase, EC 2.7.7.39
   CTP + Glycerol-3-phosphate <=> CDPglycerol + PPi  (cytosol)